AGORA2 Salmonella enterica subsp enterica serovar Enteritidis str PT23: Vitamin B12 metabolism
Organism: Salmonella enterica subsp enterica serovar Enteritidis str PT23
36 reactions and 30 genes.

1. Cobinamide adenyltransferase, EC 2.5.1.17
   ATP + Cobinamide + H+ <-> Adenosyl cobinamide + triphosphate(5-)  (cytosol)
   Genes: SEE23_RS42885
   MetaNetX MNXR81868

2. Adenosyl cobinamide kinase, EC 2.7.1.156
   Adenosyl cobinamide + ATP -> Adenosyl cobinamide phosphate + ADP + H+  (cytosol)
   Genes: SEE23_RS34310 or (SEE23_RS30675 or WP_000951810.1)
   MetaNetX MNXR81559

3. Adenosyl cobinamide phosphate guanyltransferase, EC 2.7.1.156
   Adenosyl cobinamide phosphate + GTP + H+ -> Adenosine-GDP-cobinamide + Diphosphate  (cytosol)
   Genes: 696868.4.2072_35.peg
   MetaNetX MNXR356

4. Adenosylcobalamin 5-phosphate synthase, EC 3.1.3.73
   Adenosine-GDP-cobinamide + N1-(alpha-D-ribosyl)-5,6-dimethylbenzimidazole -> Adenosylcobalamin + GMP + H+  (cytosol)
   Genes: 696868.4.2073_37.peg
   MetaNetX MNXR81563

5. Adenosyl cobinamide kinase (GTP), EC 2.7.1.156
   Adenosyl cobinamide + GTP -> Adenosyl cobinamide phosphate + GDP + H+  (cytosol)
   Genes: SEE23_RS34310 or (SEE23_RS30675 or WP_000951810.1)
   MetaNetX MNXR85460

6. NADH cobIIalamin oxidoreductase, EC 1.16.1.4
   2 Cob(I)alamin + H+ + NAD+ <-> 2 Cob(II)alamin + NADH  (cytosol)
   Genes: SEE23_RS33805
   MetaNetX MNXR84736

7. precorrin-3B C17-methyltransferase, EC 2.1.1.131
   S-Adenosyl-L-methionine + cobalt-precorrin 3 -> S-Adenosyl-L-homocysteine + cobalt-precorrin 4  (cytosol)
   Genes: 696868.4.2062_9.peg or 696868.4.2063_9.peg
   MetaNetX MNXR68567

8. S adenosyl L methionine precorrin 1 C methyltransferase
   S-Adenosyl-L-methionine + Precorrin 1 <-> S-Adenosyl-L-homocysteine + dihydrosirohydrochlorin  (cytosol)
   Genes: SEE23_RS41115
   MetaNetX MNXR6043

9. S adenosyl L methionine uroporphyrinogen III C methyltransferase
   S-Adenosyl-L-methionine + Uroporphyrinogen III <-> S-Adenosyl-L-homocysteine + H+ + Precorrin 1  (cytosol)
   Genes: SEE23_RS41115
   MetaNetX MNXR5475

10. precorrin-2 C20-methyltransferase, EC 2.1.1.130
   S-Adenosyl-L-methionine + dihydrosirohydrochlorin -> S-Adenosyl-L-homocysteine + H+ + Precorrin 3 A  (cytosol)
   Genes: 696868.4.2066.peg
   MetaNetX MNXR4115

11. sirohydrochlorin dehydrogenase (NAD), EC 1.3.1.76, 2.1.1.107
   dihydrosirohydrochlorin + NAD+ -> H+ + NADH + sirohydrochlorin  (cytosol)
   Genes: 696868.4.3536_1_2.peg or 696868.4.3536_1_2.peg
   MetaNetX MNXR69898

12. sirohydrochlorin cobaltochelatase, irreversible, EC 4.99.1.3
   Co2+ + sirohydrochlorin -> cobalt-precorrin 2 + H+  (cytosol)
   Genes: 696868.4.2065_3.peg
   MetaNetX MNXR85382

13. sirohydrochlorin ferrochelatase, EC 2.1.1.107, 1.3.1.76, 4.99.1.4
   Fe2+ + sirohydrochlorin -> 3 H+ + Siroheme  (cytosol)
   Genes: SEE23_RS41115 or SEE23_RS34275
   MetaNetX MNXR69900

14. precorrin-4 C11-methyltransferase, EC 2.1.1.133
   S-Adenosyl-L-methionine + cobalt-precorrin 4 -> S-Adenosyl-L-homocysteine + cobalt-precorrin 5 + H+  (cytosol)
   MetaNetX MNXR68568

15. precorrin-5 C1-methyltransferase, EC 2.1.1.-
   S-Adenosyl-L-methionine + cobalt-precorrin 5 + H2O -> Acetaldehyde + S-Adenosyl-L-homocysteine + cobalt-precorrin 6 + H+  (cytosol)
   MetaNetX MNXR68569

16. precorrin-6A reductase, EC 1.3.1.54
   cobalt-precorrin 6 + H+ + NADPH -> cobalt-dihydro-precorrin 6 + NADP+  (cytosol)
   Genes: 696868.4.2064_15.peg
   MetaNetX MNXR82030

17. precorrin-6Y C5,15-methyltransferase (decarboxylating), EC 2.1.1.132
   2 S-Adenosyl-L-methionine + cobalt-dihydro-precorrin 6 -> 2 S-Adenosyl-L-homocysteine + CO2 + cobalt-precorrin 8 + H+  (cytosol)
   Genes: 696868.4.2059_21.peg
   MetaNetX MNXR71639

18. precorrin-8X methylmutase, EC 5.4.1.2
   cobalt-precorrin 8 <-> Cobyrinate  (cytosol)
   Genes: 696868.4.2057_24.peg
   MetaNetX MNXR82041

19. Cob(II)yrinate a,c-diamide synthase (glutamine-hydrolysing), EC 6.3.1.-
   2 ATP + Cobyrinate + 2 L-glutamine + H2O -> 2 ADP + Cob(II)yrinate a,c diamide + 2 L-glutamate + H+ + Diphosphate  (cytosol)
   Genes: 696868.4.2055_27.peg
   MetaNetX MNXR82083

20. cob(II)yrinic acid a,c-diamide reductase, EC 1.16.8.1
   2 Cob(II)yrinate a,c diamide + NADH -> 2 Cob(I)yrinate a,c diamide + H+ + NAD+  (cytosol)
   MetaNetX MNXR71302

21. cob(I)yrinic acid a,c-diamide adenosyltransferase, EC 2.5.1.17
   ATP + Cob(I)yrinate a,c diamide + H+ -> Adenosyl cobyrinate diamide + triphosphate(5-)  (cytosol)
   Genes: 696868.4.2040_31.peg or 696868.4.3917_31.peg
   MetaNetX MNXR82082

22. adenosylcobyric acid synthase (glutamine-hydrolysing), EC 6.3.5.10
   Adenosyl cobyrinate diamide + 4 ATP + 4 L-glutamine + 4 H2O -> adenosyl-cobyric acid + 4 ADP + 4 L-glutamate + 4 H+ + 4 phosphate  (cytosol)
   Genes: 696868.4.2071.peg
   MetaNetX MNXR81554

23. adenosylcobinamide-phosphate synthase, EC 6.3.1.10
   adenosyl-cobyric acid + 1-Aminopropan-2-ol + ATP -> Adenosyl cobinamide + ADP + H+ + phosphate  (cytosol)
   Genes: 696868.4.3613.peg
   MetaNetX MNXR81553

24. adenosylcobinamide-phosphate synthase, EC 6.3.1.10
   adenosyl-cobyric acid + D-1-Aminopropan-2-ol O-phosphate + ATP -> Adenosyl cobinamide phosphate + ADP + H+ + phosphate  (cytosol)
   Genes: 696868.4.2056_33.peg
   MetaNetX MNXR469

25. Precorrin-5 C1-methyltransferase, step 2
   S-Adenosyl-L-methionine + Cobalt-precorrin-5b -> S-Adenosyl-L-homocysteine + cobalt-precorrin 6  (cytosol)
   Genes: 696868.4.2058_13.peg
   MetaNetX MNXR71638

26. Oxygen Independent coproporphyrinogen-III oxidase, EC 1.3.99.22
   2 S-Adenosyl-L-methionine + Coproporphyrinogen III -> 2 CO2 + 2 5-Deoxyadenosine + 2 L-methionine + Protoporphyrinogen IX  (cytosol)
   Genes: SEE23_RS44425
   MetaNetX MNXR1273

27. protoporphyrinogen oxidase (anaerobic), EC 1.3.3.4
   3 Fumarate + Protoporphyrinogen IX -> Protoporphyrin + 3 Succinate  (cytosol)
   Genes: SEE23_RS32310
   MetaNetX MNXR69778

28. L threonine kinase, EC 2.7.1.177
   ATP + L-threonine -> ADP + H+ + L-Threonine O-3-phosphate  (cytosol)
   MetaNetX MNXR27465

29. threonine-phosphate decarboxylase, EC 4.1.1.81
   H+ + L-Threonine O-3-phosphate -> D-1-Aminopropan-2-ol O-phosphate + CO2  (cytosol)
   Genes: 696868.4.31.peg
   MetaNetX MNXR5061

30. precorrin-3B C17-methyltransferase, EC 2.1.1.131
   S-Adenosyl-L-methionine + Precorrin 3B -> S-Adenosyl-L-homocysteine + 3 H+ + Precorrin 4  (cytosol)
   Genes: 696868.4.2062_9.peg or 696868.4.2063_9.peg
   MetaNetX MNXR4114

31. precorrin-4 C11-methyltransferase, EC 2.1.1.133
   S-Adenosyl-L-methionine + Precorrin 4 -> S-Adenosyl-L-homocysteine + H+ + Precorrin 5  (cytosol)
   Genes: 696868.4.2061.peg
   MetaNetX MNXR4113

32. precorrin-6A reductase, EC 1.3.1.54
   H+ + NADPH + Precorrin 6A -> NADP+ + Precorrin 6B  (cytosol)
   Genes: 696868.4.2064_15.peg
   MetaNetX MNXR83575

33. precorrin-6Y C5,15-methyltransferase (decarboxylating), EC 2.1.1.132
   2 S-Adenosyl-L-methionine + Precorrin 6B -> 2 S-Adenosyl-L-homocysteine + CO2 + 2 H+ + Precorrin 8  (cytosol)
   Genes: 696868.4.2060_17.peg
   MetaNetX MNXR82040

34. precorrin-8X methylmutase, EC 5.4.1.2
   H+ + Precorrin 8 -> Hydrogenobyrinate  (cytosol)
   Genes: 696868.4.2057_24.peg
   MetaNetX MNXR83577

35. Hydrogenobyrinate  <=> Hydrogenobyrinate a,c diamide, EC 6.3.5.9, 6.3.5.11
   2 ATP + 2 L-glutamine + H2O + Hydrogenobyrinate -> 2 ADP + 2 L-glutamate + H+ + Hydrogenobyrinate a,c diamide + Diphosphate  (cytosol)
   Genes: 696868.4.2055_27.peg
   MetaNetX MNXR69835

36. alpha-ribazole 5-phosphate phosphatase, EC 3.1.3.-
   N1-(5-Phospho-alpha-D-ribosyl)-5,6-dimethylbenzimidazole + H2O -> phosphate + N1-(alpha-D-ribosyl)-5,6-dimethylbenzimidazole  (cytosol)
   Genes: SEE23_RS24710
   MetaNetX MNXR4671